Alternate Carbon Metabolism in an organism or community that the file does not name
Subsystem of SRR9205757.asm1 (Gibbons-Lab/2021_microbiome_course_data), a genome-scale metabolic model of an organism or community that the file does not name. It holds 132 reactions and 124 genes.
The model file names no subsystems; reactions are grouped by the subsystem or pathway that their identifiers have in BiGG, VMH, KEGG or MetaCyc, so a group may be only a fragment of its pathway.

1. S-Propane-1,2-diol facilitated transport (12PPDt)
   (S)-Propane-1,2-diol [extracellular space] <=> (S)-Propane-1,2-diol [cytosol]
   Genes: k141_24_58

2. Lacaldehyde reductase (S-propane-1,2-diol forming) (LCARS), EC 1.1.1.77
   H+ + L-Lactaldehyde + Nicotinamide adenine dinucleotide - reduced <=> (S)-Propane-1,2-diol + Nicotinamide adenine dinucleotide  (cytosol)
   Genes: k141_288_419

3. 1,3-propanediol dehydrogenase (13PPDH2)
   3-Hydroxypropanal + H+ + Nicotinamide adenine dinucleotide phosphate - reduced <=> 1,3-Propanediol + Nicotinamide adenine dinucleotide phosphate  (cytosol)
   Genes: k141_287_90

4. 2-dehydro-D-gluconate reductase (NADH) (2DGLCNRx)
   2-Dehydro-D-gluconate + H+ + Nicotinamide adenine dinucleotide - reduced => D-Gluconate + Nicotinamide adenine dinucleotide  (cytosol)
   Genes: k141_344_334

5. 5-keto-D-gluconate 5-reductase (5DKGR)
   D-Gluconate + Nicotinamide adenine dinucleotide <=> 5-Dehydro-D-gluconate + H+ + Nicotinamide adenine dinucleotide - reduced  (cytosol)
   Genes: k141_300_244

6. 5-dehydro-D-gluconate reductase (5DGLCNR), EC 1.1.1.69
   5-Dehydro-D-gluconate + H+ + Nicotinamide adenine dinucleotide phosphate - reduced => D-Gluconate + Nicotinamide adenine dinucleotide phosphate  (cytosol)
   Genes: k141_300_244

7. Gluconokinase (GNK), EC 2.7.1.12
   ATP + D-Gluconate => 6-Phospho-D-gluconate + ADP + H+  (cytosol)
   Genes: k141_282_9

8. L-idonate 5-dehydrogenase (IDOND), EC 1.1.1.264, 1.1.1.366
   5-Dehydro-D-gluconate + H+ + Nicotinamide adenine dinucleotide - reduced <=> L-Idonate + Nicotinamide adenine dinucleotide  (cytosol)

9. 2-dehydro-D-gluconate reductase (NADPH) (2DGLCNRy), EC 1.1.1.215
   2-Dehydro-D-gluconate + H+ + Nicotinamide adenine dinucleotide phosphate - reduced => D-Gluconate + Nicotinamide adenine dinucleotide phosphate  (cytosol)
   Genes: k141_344_334

10. Alpha-amylase (AAMYL)
   1,4-alpha-D-glucan => Maltohexaose  (cytosol)
   Genes: k141_24_44

11. Amylomaltase (maltohexaose) (AMALT4), EC 2.4.1.25
   Maltose + Maltohexaose => D-Glucose + Maltoheptaose  (cytosol)
   Genes: k141_266_178

12. Xylose isomerase (XYLI2), EC 5.3.1.5
   D-Glucose <=> D-Fructose  (cytosol)
   Genes: k141_350_146

13. Hexokinase (D-fructose:ATP) (HEX7), EC 2.7.1.1, 2.7.1.4
   ATP + D-Fructose => ADP + D-Fructose 6-phosphate + H+  (cytosol)
   Genes: k141_191_28 or k141_233_116 or k141_253_80 or k141_266_295 or k141_33_307

14. D-fructose 6-phosphate phosphatase (F6PP)
   D-Fructose 6-phosphate + H2O => D-Fructose + Phosphate  (cytosol)
   Genes: k141_24_36 or k141_288_2

15. Mannose-6-phosphate isomerase (MAN6PI), EC 5.3.1.8
   D-Mannose 6-phosphate <=> D-Fructose 6-phosphate  (cytosol)
   Genes: k141_114_27 or k141_287_154 or k141_349_95

16. Maltodextrin glucosidase (maltoheptaose) (MLTG5), EC 3.2.1.20
   H2O + Maltoheptaose => D-Glucose + Maltohexaose  (cytosol)
   Genes: k141_24_44 or k141_33_42

17. Maltodextrin glucosidase (maltohexaose) (MLTG4), EC 3.2.1.20
   H2O + Maltohexaose => D-Glucose + Maltopentaose  (cytosol)
   Genes: k141_24_44 or k141_33_42

18. Amylomaltase (maltopentaose) (AMALT3), EC 2.4.1.25
   Maltose + Maltopentaose => D-Glucose + Maltohexaose  (cytosol)
   Genes: k141_266_178

19. Maltodextrin phosphorylase (maltohexaose) (MLTP2), EC 2.4.1.1
   Maltohexaose + Phosphate <=> D-Glucose 1-phosphate + Maltopentaose  (cytosol)
   Genes: k141_287_9

20. Maltodextrin phosphorylase (maltopentaose) (MLTP1), EC 2.4.1.1
   Maltopentaose + Phosphate <=> D-Glucose 1-phosphate + Maltotetraose  (cytosol)
   Genes: k141_287_9

21. Maltodextrin phosphorylase (maltoheptaose) (MLTP3), EC 2.4.1.1
   Maltoheptaose + Phosphate <=> D-Glucose 1-phosphate + Maltohexaose  (cytosol)
   Genes: k141_287_9

22. Phosphoglucomutase (PGMT), EC 5.4.2.2, 5.4.2.5, 5.4.2.8
   D-Glucose 1-phosphate <=> D-Glucose 6-phosphate  (cytosol)
   Genes: k141_249_49 or k141_266_279 or k141_288_80 or k141_33_28 or k141_86_144

23. Alpha,alpha-trehalose-phosphate synthase (UDP-forming) (TRE6PS), EC 2.4.1.15
   D-Glucose 6-phosphate + UDPglucose => H+ + Alpha,alpha'-Trehalose 6-phosphate + UDP  (cytosol)
   Genes: k141_212_18

24. Trehalose-6-phosphate hydrolase (TRE6PH), EC 3.2.1.122, 3.2.1.93
   H2O + Alpha,alpha'-Trehalose 6-phosphate => D-Glucose 6-phosphate + D-Glucose  (cytosol)
   Genes: k141_288_348 or k141_349_71

25. Trehalose-phosphatase (TRE6PP), EC 3.1.3.12
   H2O + Alpha,alpha'-Trehalose 6-phosphate => Phosphate + Trehalose  (cytosol)
   Genes: k141_212_18 or k141_288_313

26. Maltose trehalose isomerase (MTI), EC 5.4.99.16
   Trehalose <=> Maltose  (cytosol)
   Genes: k141_349_71

27. Amylomaltase (maltotriose) (AMALT1), EC 2.4.1.25
   Maltose + Maltotriose => D-Glucose + Maltotetraose  (cytosol)
   Genes: k141_266_178

28. Amylomaltase (maltotetraose) (AMALT2), EC 2.4.1.25
   Maltose + Maltotetraose => D-Glucose + Maltopentaose  (cytosol)
   Genes: k141_266_178

29. Maltodextrin glucosidase (maltopentaose) (MLTG3), EC 3.2.1.20, 3.2.1.74
   H2O + Maltopentaose => D-Glucose + Maltotetraose  (cytosol)
   Genes: k141_24_44 or k141_33_42

30. Maltodextrin glucosidase (maltotetraose) (MLTG2)
   H2O + Maltotetraose => D-Glucose + Maltotriose  (cytosol)
   Genes: k141_24_43 or k141_24_44 or k141_33_42

31. Maltodextrin glucosidase (maltotriose) (MLTG1), EC 3.2.1.20
   H2O + Maltotriose => D-Glucose + Maltose  (cytosol)
   Genes: k141_24_43 or k141_24_44 or k141_33_42 or k141_86_241

32. N-acetylmuramate 6-phosphate hydrolase (ACM6PH), EC 4.2.1.126
   N-acetylmuramate 6-phosphate + H2O => N-Acetyl-D-glucosamine 6-phosphate + D-Lactate  (cytosol)
   Genes: k141_288_267

33. N-acetylglucosamine-6-phosphate deacetylase (AGDC), EC 3.5.1.25
   N-Acetyl-D-glucosamine 6-phosphate + H2O => Acetate + D-Glucosamine 6-phosphate  (cytosol)
   Genes: k141_287_274 or k141_287_275 or k141_288_220

34. Glucosamine-6-phosphate deaminase (G6PDA), EC 3.5.99.6
   D-Glucosamine 6-phosphate + H2O => D-Fructose 6-phosphate + Ammonium  (cytosol)
   Genes: k141_86_298

35. N-acetylmannosamine 6-phosphate epimerase (AMANAPEr), EC 5.1.3.9
   N-Acetyl-D-mannosamine 6-phosphate <=> N-Acetyl-D-glucosamine 6-phosphate  (cytosol)

36. N-Acetylneuraminate lyase (ACNML), EC 4.1.3.3
   N-Acetylneuraminate => N-Acetyl-D-mannosamine + Pyruvate  (cytosol)
   Genes: k141_190_140

37. N-acetyl-D-mannosamine kinase (AMANK), EC 2.7.1.60
   N-Acetyl-D-mannosamine + ATP => N-Acetyl-D-mannosamine 6-phosphate + ADP + H+  (cytosol)
   Genes: k141_191_28 or k141_300_60

38. 2-dehydro-3-deoxy-6-phosphogalactonate aldolase (DDPGALA), EC 4.1.2.21, 4.1.2.55
   2-Dehydro-3-deoxy-D-galactonate 6-phosphate <=> Glyceraldehyde 3-phosphate + Pyruvate  (cytosol)

39. Tagatose-bisphosphate aldolase (TGBPA), EC 4.1.2.40
   D-Tagatose 1,6-biphosphate <=> Dihydroxyacetone phosphate + Glyceraldehyde 3-phosphate  (cytosol)
   Genes: k141_349_38

40. Alkaline phosphatase (ALKP), EC 3.1.3.1, 3.1.3.2
   Dihydroxyacetone phosphate + H2O => Dihydroxyacetone + Phosphate  (cytosol)
   Genes: k141_288_350 or k141_75_43

41. Dihydroxyacetone phosphotransferase (DHAPT), EC 2.7.1.121
   Dihydroxyacetone + Phosphoenolpyruvate => Dihydroxyacetone phosphate + Pyruvate  (cytosol)
   Genes: k141_287_255

42. L-fuculose 1-phosphate aldolase (FCLPA), EC 4.1.2.17
   L-Fuculose 1-phosphate <=> Dihydroxyacetone phosphate + L-Lactaldehyde  (cytosol)
   Genes: k141_114_17

43. Glycerol-3-phosphate dehydrogenase (NADP) (G3PD2), EC 1.1.1.94
   Glycerol 3-phosphate + Nicotinamide adenine dinucleotide phosphate <=> Dihydroxyacetone phosphate + H+ + Nicotinamide adenine dinucleotide phosphate - reduced  (cytosol)
   Genes: k141_266_283

44. Rhamnulose-1-phosphate aldolase (RMPA), EC 4.1.2.19
   L-Rhamnulose 1-phosphate <=> Dihydroxyacetone phosphate + L-Lactaldehyde  (cytosol)
   Genes: k141_288_415 or k141_288_418

45. Methylisocitrate lyase (MCITL2), EC 4.1.3.30
   Methylisocitrate <=> Pyruvate + Succinate  (cytosol)

46. 3-oxoacid CoA-transferase (Succinyl-CoA: 3-methylbutanoate) (OCOAT2r)
   3-Methylbutanoic acid + Succinyl-CoA <=> Isovaleryl-CoA + Succinate  (cytosol)
   Genes: k141_300_205

47. 3-Methylbutanoyl-CoA:(acceptor) 2,3-oxidoreductase (MBCOAi), EC 1.3.8.4, 1.3.8.7, 1.3.99.10
   Flavin adenine dinucleotide oxidized + Isovaleryl-CoA <=> 3-Methylbut-2-enoyl-CoA + Flavin adenine dinucleotide reduced  (cytosol)

48. Propanoyl-CoA: succinate CoA-transferase (PPCSCT), EC 2.8.3.1
   Propanoyl-CoA + Succinate => Propionate (n-C3:0) + Succinyl-CoA  (cytosol)
   Genes: k141_300_205

49. Acetate-CoA ligase (ADP-forming) (ACCOAL), EC 6.2.1.13
   ATP + Coenzyme A + Propionate (n-C3:0) => ADP + Phosphate + Propanoyl-CoA  (cytosol)
   Genes: k141_288_407

50. 2-methylcitrate synthase (MCITS), EC 2.3.3.5
   H2O + Oxaloacetate + Propanoyl-CoA => 2-Methylcitrate + Coenzyme A + H+  (cytosol)
   Genes: k141_142_135

51. 2-methylcitrate dehydratase (MCITD), EC 4.2.1.79
   2-Methylcitrate => Cis-2-Methylaconitate + H2O  (cytosol)

52. 2-methylisocitrate dehydratase (MICITDr), EC 4.2.1.99
   Cis-2-Methylaconitate + H2O <=> Methylisocitrate  (cytosol)
   Genes: k141_142_137

53. Phosphate acetyltransferase (PTA2), EC 2.3.1.222, 2.3.1.8
   Phosphate + Propanoyl-CoA => Coenzyme A + Propanoyl phosphate  (cytosol)
   Genes: k141_142_52 or k141_288_312

54. Propionate kinase (PPAKr), EC 2.7.2.15
   ADP + Propanoyl phosphate <=> ATP + Propionate (n-C3:0)  (cytosol)
   Genes: k141_288_313

55. Methylmalonyl-CoA mutase (MMM)
   Succinyl-CoA => (S)-Methylmalonyl-CoA  (cytosol)
   Genes: k141_142_166

56. Methylmalonyl-CoA decarboxylase (MMCD), EC 4.1.1.41, 4.1.1.9
   H+ + (S)-Methylmalonyl-CoA => CO2 + Propanoyl-CoA  (cytosol)
   Genes: k141_349_43

57. Methylmalonyl-CoA epimerase (MME), EC 5.1.99.1
   (R)-Methylmalonyl-CoA <=> (S)-Methylmalonyl-CoA  (cytosol)
   Genes: k141_349_44

58. Methylmalonyl-CoA mutase (MMM2), EC 5.4.99.2
   Succinyl-CoA => (R)-Methylmalonyl-CoA  (cytosol)
   Genes: k141_142_166 or (k141_142_166 and k141_142_167)

59. Alcohol dehydrogenase (glycerol) (ALCD19), EC 1.1.1.21, 1.1.1.72
   D-Glyceraldehyde + H+ + Nicotinamide adenine dinucleotide - reduced <=> Glycerol + Nicotinamide adenine dinucleotide  (cytosol)
   Genes: k141_119_20 or k141_288_237 or k141_288_419 or k141_71_32

60. Glycerol kinase (GLYK), EC 2.7.1.30
   ATP + Glycerol => ADP + Glycerol 3-phosphate + H+  (cytosol)
   Genes: k141_282_9 or k141_287_20

61. Glycerol-3-phosphatase (G3PT), EC 3.1.3.2, 3.1.3.21
   Glycerol 3-phosphate + H2O => Glycerol + Phosphate  (cytosol)
   Genes: k141_24_36

62. Alcohol dehydrogenase (butanol) (ALCD4), EC 1.1.1.-
   Butanol + Nicotinamide adenine dinucleotide <=> Butanal + H+ + Nicotinamide adenine dinucleotide - reduced  (cytosol)
   Genes: k141_288_419

63. Aldehyde dehydrogenase (butanal, NAD) (ALDD4)
   Butanal + H2O + Nicotinamide adenine dinucleotide => Butyrate (n-C4:0) + 2 H+ + Nicotinamide adenine dinucleotide - reduced  (cytosol)

64. Aldehyde dehydrogenase (propanal, NADP) (ALDD3y)
   H2O + Nicotinamide adenine dinucleotide phosphate + Propanal => 2 H+ + Nicotinamide adenine dinucleotide phosphate - reduced + Propionate (n-C3:0)  (cytosol)
   Genes: k141_287_90

65. Altronate hydrolase (ALTRH), EC 4.2.1.7
   D-Altronate => 2-Dehydro-3-deoxy-D-gluconate + H2O  (cytosol)
   Genes: k141_287_39

66. 2-dehydro-3-deoxygluconokinase (DDGLK), EC 2.7.1.178, 2.7.1.45
   2-Dehydro-3-deoxy-D-gluconate + ATP => 2-Dehydro-3-deoxy-D-gluconate 6-phosphate + ADP + H+  (cytosol)
   Genes: k141_287_41

67. L-fucose isomerase (ARABDI), EC 5.3.1.3
   D Arabinose <=> D-Ribulose  (cytosol)
   Genes: k141_287_22

68. L-arabinose isomerase (ARAI), EC 5.3.1.4, 5.3.1.5
   L-Arabinose <=> L-Ribulose  (cytosol)
   Genes: k141_114_16

69. L-ribulokinase (L-ribulose) (RBK_L1), EC 2.7.1.16
   ATP + L-Ribulose => ADP + H+ + L-Ribulose 5-phosphate  (cytosol)
   Genes: k141_114_15 or k141_350_147

70. L-ribulose-phosphate 4-epimerase (RBP4E), EC 5.1.3.4
   L-Ribulose 5-phosphate <=> D-Xylulose 5-phosphate  (cytosol)
   Genes: k141_114_17 or k141_86_140

71. 3,5-cyclic-nucleotide phosphodiesterase (CDGUNPD)
   Cyclic diguanosine monophosphate + H2O => 5-Phosphoguanylyl(3->5)guanosine + H+  (cytosol)
   Genes: k141_190_17 or k141_212_11 or k141_300_51 or k141_344_129 or k141_349_93

72. 2,4-dihydroxyhept-2-ene-1,7-dioic acid aldolase (DHEDAA), EC 4.1.2.52
   2,4-Dihydroxyhept-2-enedioate => Pyruvate + Succinic semialdehyde  (cytosol)

73. 2,5-diketo-D-gluconate reductase (DKGLCNR1)
   2,5-diketo-D-gluconate + H+ + Nicotinamide adenine dinucleotide phosphate - reduced => 2-Dehydro-L-gulonate + Nicotinamide adenine dinucleotide phosphate  (cytosol)
   Genes: k141_190_60 or k141_235_57

74. 2-Dehydro-L-gulonate reductase to gluconate (NADH) (2DGULRGx)
   2-Dehydro-L-gulonate + H+ + Nicotinamide adenine dinucleotide - reduced => D-Gluconate + Nicotinamide adenine dinucleotide  (cytosol)
   Genes: k141_344_334

75. 2-Dehydro-L-gulonate reductase to gluconate (NADPH) (2DGULRGy)
   2-Dehydro-L-gulonate + H+ + Nicotinamide adenine dinucleotide phosphate - reduced => D-Gluconate + Nicotinamide adenine dinucleotide phosphate  (cytosol)
   Genes: k141_344_334

76. 2-dehydro-L-gulonate reductase (NADH) (2DGULRx)
   2-Dehydro-L-gulonate + H+ + Nicotinamide adenine dinucleotide - reduced => L-Idonate + Nicotinamide adenine dinucleotide  (cytosol)
   Genes: k141_344_334

77. 2-dehydro-L-gulonate reductase (NADPH) (2DGULRy)
   2-Dehydro-L-gulonate + H+ + Nicotinamide adenine dinucleotide phosphate - reduced => L-Idonate + Nicotinamide adenine dinucleotide phosphate  (cytosol)
   Genes: k141_344_334

78. 2,5-diketo-D-gluconate reductase (NADH) (DKGLCNR2x)
   2,5-diketo-D-gluconate + H+ + Nicotinamide adenine dinucleotide - reduced => 5-Dehydro-D-gluconate + Nicotinamide adenine dinucleotide  (cytosol)
   Genes: k141_344_334

79. 2,5-diketo-D-gluconate reductase (NADPH) (DKGLCNR2y), EC 1.1.1.215
   2,5-diketo-D-gluconate + H+ + Nicotinamide adenine dinucleotide phosphate - reduced => 5-Dehydro-D-gluconate + Nicotinamide adenine dinucleotide phosphate  (cytosol)
   Genes: k141_344_334

80. Deoxyribokinase (DRBK), EC 2.7.1.15
   ATP + Deoxyribose => 2-Deoxy-D-ribose 5-phosphate + ADP + H+  (cytosol)
   Genes: k141_33_307

81. Deoxyribose-phosphate aldolase (DRPA), EC 4.1.2.4
   2-Deoxy-D-ribose 5-phosphate => Acetaldehyde + Glyceraldehyde 3-phosphate  (cytosol)
   Genes: k141_282_7 or k141_300_292

82. Aldehyde dehydrogenase (acetaldehyde, NADP) (ALDD2y), EC 1.2.1.-, 1.2.1.4, 1.2.1.5
   Acetaldehyde + H2O + Nicotinamide adenine dinucleotide phosphate => Acetate + 2 H+ + Nicotinamide adenine dinucleotide phosphate - reduced  (cytosol)
   Genes: k141_114_69 or k141_190_89 or k141_287_90

83. D(-)-tartrate dehydratase (DTARTD), EC 4.2.1.81
   D-tartrate => H2O + Oxaloacetate  (cytosol)
   Genes: k141_266_82

84. D-fructose 1-phosphate phosphatase (F1PP)
   D-Fructose 1-phosphate + H2O => D-Fructose + Phosphate  (cytosol)
   Genes: k141_24_36 or k141_288_2

85. L-fucose isomerase (FCI), EC 5.3.1.3
   L-Fucose <=> L-fuculose  (cytosol)
   Genes: k141_287_22

86. L-fuculokinase (FCLK), EC 2.7.1.51
   ATP + L-fuculose => ADP + L-Fuculose 1-phosphate + H+  (cytosol)

87. Beta-fructofuranosidase (FFSD), EC 3.2.1.26
   H2O + Sucrose 6-phosphate => D-Fructose + D-Glucose 6-phosphate  (cytosol)
   Genes: k141_253_77

88. Galactarate dehydratase (GALCTD), EC 4.2.1.42
   D-Galactarate => 5-Dehydro-4-deoxy-D-glucarate + H2O  (cytosol)
   Genes: k141_24_40 or k141_287_39

89. 5-dehydro-4-deoxyglucarate aldolase (GLCRAL), EC 4.1.2.20
   5-Dehydro-4-deoxy-D-glucarate => 2-Hydroxy-3-oxopropanoate + Pyruvate  (cytosol)

90. Hydroxypyruvate isomerase (HPYRI), EC 5.3.1.22
   Hydroxypyruvate <=> 2-Hydroxy-3-oxopropanoate  (cytosol)

91. Galactonate dehydratase (GALCTND), EC 4.2.1.140, 4.2.1.6
   D-Galactonate => 2-Dehydro-3-deoxy-D-galactonate + H2O  (cytosol)

92. 2-dehydro-3-deoxygalactonokinase (DDGALK), EC 2.7.1.178, 2.7.1.58
   2-Dehydro-3-deoxy-D-galactonate + ATP => 2-Dehydro-3-deoxy-D-galactonate 6-phosphate + ADP + H+  (cytosol)

93. Aldose-1-epimerase (GALM2pp), EC 5.1.3.3
   Beta D-Galactose => D-Galactose  (periplasm)
   Genes: k141_288_167

94. A-galactosidase (melibiose) (GALS3), EC 3.2.1.22
   H2O + Melibiose => D-Galactose + D-Glucose  (cytosol)
   Genes: k141_235_72 or k141_288_73 or k141_300_152 or k141_33_42

95. Galactokinase (GALKr), EC 2.7.1.6
   ATP + D-Galactose <=> ADP + Alpha-D-Galactose 1-phosphate + H+  (cytosol)
   Genes: k141_114_24

96. Galactitol-1-phosphate dehydrogenase (GLTPD), EC 1.1.1.251
   Galactitol 1-phosphate + Nicotinamide adenine dinucleotide <=> H+ + Nicotinamide adenine dinucleotide - reduced + D-Tagatose 6-phosphate  (cytosol)
   Genes: k141_288_237

97. Phosphofructokinase (PFK_2), EC 2.7.1.11, 2.7.1.144, 2.7.1.56
   ATP + D-Tagatose 6-phosphate => ADP + H+ + D-Tagatose 1,6-biphosphate  (cytosol)
   Genes: k141_142_128 or k141_266_54 or k141_288_8

98. Glucuronate isomerase (D-galacturonate) (GUI2), EC 5.3.1.12
   D-Galacturonate <=> D-Tagaturonate  (cytosol)
   Genes: k141_350_126

99. Tagaturonate reductase (TAGURr), EC 1.1.1.58
   D-Altronate + Nicotinamide adenine dinucleotide <=> H+ + Nicotinamide adenine dinucleotide - reduced + D-Tagaturonate  (cytosol)
   Genes: k141_350_124

100. Hydroxypyruvate reductase (NADH) (HPYRRx), EC 1.1.1.26, 1.1.1.29, 1.1.1.81
   H+ + Hydroxypyruvate + Nicotinamide adenine dinucleotide - reduced => (R)-Glycerate + Nicotinamide adenine dinucleotide  (cytosol)
   Genes: k141_288_13 or k141_33_3 or k141_344_334 or k141_86_72

101. Hydroxypyruvate reductase (NADPH) (HPYRRy), EC 1.1.1.79, 1.1.1.81
   H+ + Hydroxypyruvate + Nicotinamide adenine dinucleotide phosphate - reduced => (R)-Glycerate + Nicotinamide adenine dinucleotide phosphate  (cytosol)
   Genes: k141_288_13 or k141_344_334

102. B-galactosidase (LACZ), EC 3.2.1.108, 3.2.1.23
   H2O + Lactose => D-Galactose + D-Glucose  (cytosol)
   Genes: k141_279_28 or k141_288_193 or k141_306_8 or k141_33_344 or k141_344_36 or k141_349_107

103. B-galactosidase (LACZpp), EC 3.2.1.108, 3.2.1.23
   H2O + Lactose => D-Galactose + D-Glucose  (periplasm)
   Genes: k141_288_206 or k141_33_344 or k141_33_77

104. Lyxose isomerase (LYXI), EC 5.3.1.-
   L-Lyxose => L-Xylulose  (cytosol)
   Genes: k141_288_416

105. L-xylulokinase (XYLK2), EC 2.7.1.53
   ATP + L-Xylulose => ADP + H+ + L-Xylulose 5-phosphate  (cytosol)

106. L-xylulose 5-phosphate 3-epimerase (X5PL3E), EC 5.-.-.-, 5.1.3.22
   L-Xylulose 5-phosphate => L-Ribulose 5-phosphate  (cytosol)

107. Malate decarboxylating oxidoreductase (decarboxylating) (MALDDH), EC 1.1.1.83
   D-Malate + Nicotinamide adenine dinucleotide => CO2 + Nicotinamide adenine dinucleotide - reduced + Pyruvate  (cytosol)
   Genes: k141_275_6

108. Mannonate oxidoreductase (MANAO), EC 1.1.1.57
   D-Mannonate + Nicotinamide adenine dinucleotide <=> D-Fructuronate + H+ + Nicotinamide adenine dinucleotide - reduced  (cytosol)
   Genes: k141_119_94

109. Glucuronate isomerase (D-glucuronate) (GUI1), EC 5.3.1.12
   D-Glucuronate <=> D-Fructuronate  (cytosol)
   Genes: k141_350_126

110. 1-O-Methyl-Beta-D-glucuronidase (METGLCUR)
   H2O + 1-O-methyl-Beta-D-glucuronate => D-Glucuronate + Methanol  (cytosol)
   Genes: k141_33_262

111. Alcohol dehydrogenase (methanol) (ALCD1), EC 1.1.1.244
   Methanol + Nicotinamide adenine dinucleotide <=> Formaldehyde + H+ + Nicotinamide adenine dinucleotide - reduced  (cytosol)
   Genes: k141_142_56 or k141_288_419

112. D-mannonate hydrolyase (MNNH), EC 4.2.1.8
   D-Mannonate => 2-Dehydro-3-deoxy-D-gluconate + H2O  (cytosol)
   Genes: k141_190_88 or k141_235_19 or k141_235_53

113. 2-Oxobutanoate formate lyase (OBTFL), EC 2.3.1.54
   2-Oxobutanoate + Coenzyme A => Formate + Propanoyl-CoA  (cytosol)
   Genes: k141_24_82 or k141_344_126 or (k141_24_81 and k141_24_82)

114. Phosphoglycolate phosphatase (PGLYCP), EC 3.1.3.18
   2-Phosphoglycolate + H2O => Glycolate + Phosphate  (cytosol)
   Genes: k141_111_74 or k141_249_49 or k141_287_296

115. Phosphomannomutase (PMANM), EC 5.4.2.8
   D-Mannose 1-phosphate <=> D-Mannose 6-phosphate  (cytosol)
   Genes: k141_33_28 or k141_86_144

116. Mannose 6-phosphate phosphatase (MN6PP)
   H2O + D-Mannose 6-phosphate => D-Mannose + Phosphate  (cytosol)
   Genes: k141_24_36 or k141_288_2

117. Hexokinase (D-mannose:ATP) (HEX4), EC 2.7.1.1, 2.7.1.7
   ATP + D-Mannose => ADP + H+ + D-Mannose 6-phosphate  (cytosol)
   Genes: k141_191_28 or k141_233_116

118. Propane-1,2-diol:NADP+ 1-oxidoreductase (PPDOy), EC 1.1.1
   H+ + D-Lactaldehyde + Nicotinamide adenine dinucleotide phosphate - reduced => (R)-Propane-1,2-diol + Nicotinamide adenine dinucleotide phosphate  (cytosol)
   Genes: k141_235_57

119. Phosphopentomutase (PPM), EC 5.4.2.2, 5.4.2.7
   Alpha-D-Ribose 1-phosphate <=> Alpha-D-Ribose 5-phosphate  (cytosol)
   Genes: k141_33_28 or k141_86_144

120. Ribose 5-phosphate phosphatase (R5PP)
   H2O + Alpha-D-Ribose 5-phosphate => Phosphate + D-Ribose  (cytosol)
   Genes: k141_24_36 or k141_288_2

121. Ribokinase (RBK), EC 2.7.1.15
   ATP + D-Ribose => ADP + H+ + Alpha-D-Ribose 5-phosphate  (cytosol)
   Genes: k141_33_307

122. L-rhamnose isomerase (RMI), EC 5.3.1.14
   L-Rhamnose <=> L-Rhamnulose  (cytosol)
   Genes: k141_288_416

123. Rhamnulokinase (RMK), EC 2.7.1.5
   ATP + L-Rhamnulose => ADP + H+ + L-Rhamnulose 1-phosphate  (cytosol)
   Genes: k141_288_415

124. Sucrose hydrolyzing enzyme (SUCR), EC 2.4.1.10, 2.4.1.4, 2.4.1.9, 3.2.1.10, 3.2.1.20, 3.2.1.26, 3.2.1.48
   H2O + Sucrose => D-Fructose + D-Glucose  (cytosol)
   Genes: k141_24_44 or k141_253_77

125. UDP-N-acetyl-D-glucosamine pyrophosphohydrolase (periplasm) (UACGAMPpp), EC 3.6.1.45
   H2O + UDP-N-acetyl-D-glucosamine => N-Acetyl-D-glucosamine 1-phosphate + 2 H+ + UMP  (periplasm)
   Genes: k141_300_57

126. N-acetyl-D-glucosamine 1-phosphatase (periplasm) (ACGAM1PPpp), EC 3.1.3.10
   N-Acetyl-D-glucosamine 1-phosphate + H2O => N-Acetyl-D-glucosamine + Phosphate  (periplasm)

127. UDPglucose 4-epimerase (UDPG4E), EC 5.1.3.2
   UDPglucose <=> UDPgalactose  (cytosol)
   Genes: k141_287_133 or k141_287_188 or k141_287_213 or k141_287_230 or k141_344_130

128. Acyl-CoA dehydrogenase (pentanoyl-CoA) (VCOAD)
   Flavin adenine dinucleotide oxidized + Pentanoyl-CoA <=> Flavin adenine dinucleotide reduced + Pent-2-enoyl-CoA  (cytosol)
   Genes: k141_253_24

129. Xylose isomerase (XYLI1), EC 5.3.1.5
   D-Xylose <=> D-Xylulose  (cytosol)
   Genes: k141_350_146

130. Xylulokinase (XYLK), EC 2.7.1.17
   ATP + D-Xylulose => ADP + H+ + D-Xylulose 5-phosphate  (cytosol)
   Genes: k141_114_15 or k141_282_9 or k141_350_147

131. Phenylacetate-CoA ligase (PACCOAL), EC 6.2.1.30
   ATP + Coenzyme A + Phenylacetic acid => AMP + Phenylacetyl-CoA + Diphosphate  (cytosol)
   Genes: k141_287_167

132. Phenylacetyl-CoA thioesterase (PACOAT)
   H2O + Phenylacetyl-CoA => Coenzyme A + H+ + Phenylacetic acid  (cytosol)

Genes: k141_24_58, k141_287_90, k141_344_334, k141_300_244, k141_24_44, k141_288_407, k141_288_267, k141_190_140, k141_287_274, k141_287_275, k141_288_220, k141_142_56, k141_288_419, k141_119_20, k141_288_237, k141_71_32, k141_114_69, k141_190_89, k141_288_350, k141_75_43, k141_287_39, k141_266_178, k141_191_28, k141_300_60, k141_287_22, k141_114_16, k141_190_17, k141_212_11, k141_300_51, k141_344_129, k141_349_93, k141_287_41, k141_287_255, k141_190_60, k141_235_57, k141_33_307, k141_282_7, k141_300_292, k141_266_82, k141_24_36, k141_288_2, k141_114_17, k141_253_77, k141_266_283, k141_86_298, k141_24_40, k141_114_24, k141_288_167, k141_235_72, k141_288_73, k141_300_152, k141_33_42, k141_282_9, k141_287_20, k141_350_126, k141_233_116, k141_253_80, k141_266_295, k141_288_13, k141_33_3, k141_86_72, k141_279_28, k141_288_193, k141_306_8, k141_33_344, k141_344_36, k141_349_107, k141_288_206, k141_33_77, k141_288_416, k141_275_6, k141_114_27, k141_287_154, k141_349_95, k141_119_94, k141_142_135, k141_33_262, k141_142_137, k141_24_43, k141_86_241, k141_287_9, k141_349_43, k141_349_44, k141_142_166, k141_142_167, k141_190_88, k141_235_19, k141_235_53, k141_349_71, k141_24_82, k141_344_126, k141_24_81, k141_300_205, k141_287_167, k141_142_128, k141_266_54, k141_288_8, k141_111_74, k141_249_49, k141_287_296, k141_266_279, k141_288_80, k141_33_28, k141_86_144, k141_288_313, k141_142_52, k141_288_312, k141_114_15, k141_350_147, k141_86_140, k141_288_415, k141_288_418, k141_350_124, k141_349_38, k141_288_348, k141_212_18, k141_300_57, k141_287_133, k141_287_188, k141_287_213, k141_287_230, k141_344_130, k141_253_24, k141_350_146